# Cardiolipin Biosynthesis CL(18:2(9Z,12Z)/22:5(4Z,7Z,10Z,13Z,16Z)/22:6(4Z,7Z,10Z,13Z,16Z,19Z)/18:0) (SMP0659192)

Organism: Rattus norvegicus
Category: Metabolite Pathway / Metabolic

## Description
Cardiolipin (CL) is an important component of the inner mitochondrial membrane where it constitutes about 20% of the total lipid composition. It is essential for the optimal function of numerous enzymes that are involved in mitochondrial energy metabolism (Wikipedia). Cardiolipin biosynthesis occurs mainly in the mitochondria, but there also exists an alternative synthesis route for CDP-diacylglycerol that takes place in the endoplasmic reticulum. This second route may supplement this pathway. All membrane-localized enzymes are coloured dark green in the image. First, dihydroxyacetone phosphate (or glycerone phosphate) from glycolysis is used by the cytosolic enzyme glycerol-3-phosphate dehydrogenase [NAD(+)] to synthesize sn-glycerol 3-phosphate. Second, the mitochondrial outer membrane enzyme glycerol-3-phosphate acyltransferase esterifies an acyl-group to the sn-1 position of sn-glycerol 3-phosphate to form 1-acyl-sn-glycerol 3-phosphate (lysophosphatidic acid or LPA). Third, the enzyme 1-acyl-sn-glycerol-3-phosphate acyltransferase converts LPA into phosphatidic acid (PA or 1,2-diacyl-sn-glycerol 3-phosphate) by esterifying an acyl-group to the sn-2 position of the glycerol backbone. PA is then transferred to the inner mitochondrial membrane to continue cardiolipin synthesis. Fourth, magnesium-dependent phosphatidate cytidylyltransferase catalyzes the conversion of PA into CDP-diacylglycerol. Fifth, CDP-diacylglycerol--glycerol-3-phosphate 3-phosphatidyltransferase synthesizes phosphatidylglycerophosphate (PGP). Sixth, phosphatidylglycerophosphatase and protein-tyrosine phosphatase dephosphorylates PGP to form phosphatidylglycerol (PG). Last, cardiolipin synthase catalyzes the synthesis of cardiolipin by transferring a phosphatidyl group from a second CDP-diacylglycerol to PG. It requires a divalent metal cation cofactor.

## References
PMID 15057822, PMID 22673903, PMID 15489334, PMID 15632090